Fluorobenzoate degradation in Escherichia coli KTE214
Subsystem of AGORA2 Escherichia coli KTE214, a genome-scale metabolic model of Escherichia coli KTE214, version 2.01. It holds 3 reactions and 1 gene.

- 3-Fluorocyclohexadiene-cis,cis-1,2-diol-1-carboxylate + NAD+ => 3-Fluorocatechol + CO2 + NADH in the cytosol. 3-fluorocyclohexadiene-cis,cis-1,2-diol-1-carboxylate:NAD+oxidoreductase (decarboxylating), encoded by WP_000347672.1.
- 4-Fluorocyclohexadiene-cis,cis-1,2-diol-1-carboxylate + NAD+ <=> 4-Fluorocatechol + CO2 + NADH in the cytosol. 4-fluorocyclohexadiene-cis,cis-1,2-diol-1-carboxylate:NAD+oxidoreductase (decarboxylating), encoded by WP_000347672.1.
- 5-Fluorocyclohexadiene-cis,cis-1,2-diol-1-carboxylate + NAD+ <=> 4-Fluorocatechol + CO2 + NADH in the cytosol. 5-Fluorocyclohexadiene-cis,cis-1,2-diol-1-carboxylate:NAD+oxidoreductase (decarboxylating), encoded by WP_000347672.1.